585528.15 (emmamglass/bacterialvaginosis_interactions): Phenylalanine, tyrosine and tryptophan biosynthesis
Organism: Gardnerella vaginalis ATCC 14018 = JCM 11026
14 reactions and 12 genes.
The model file names no subsystems; reactions are grouped by the subsystem or pathway that their identifiers have in BiGG, VMH, KEGG or MetaCyc, so a group may be only a fragment of its pathway.
Gene identifiers with a prefix, such as gvg:HMPREF0421_20764, appear to be sequence matches in KEGG and can belong to other species.

1. Shikimate 5-Dehydrogenase, EC 1.1.1.25, 1.1.1.282
   Shikimate + NADP <=> 3-Dehydroshikimate + NADPH + H+  (cytosol)
   Genes: gvg:HMPREF0421_20764

2. 3-DEHYDROQUINATE-DEHYDRATASE-RXN, EC 4.2.1.10
   5-Dehydroquinate <=> H2O + 3-Dehydroshikimate  (cytosol)
   Genes: gvg:HMPREF0421_21085

3. L-Arogenate hydro-lyase (decarboxylating), EC 4.2.1.51, 4.2.1.91
   Pretyrosine + H+ => H2O + CO2 + L-Phenylalanine  (cytosol)
   Genes: bbay:A4V04_08065 or vbr:A6E01_16510 or gvg:HMPREF0421_21122

4. ANPRT, EC 2.4.2.18
   Anthranilate + PRPP => N-5-phosphoribosyl-anthranilate + PPi + H+  (cytosol)
   Genes: daa:AKL17_1428

5. N-(5-Phospho-beta-D-ribosyl)anthranilate ketol-isomerase, EC 5.3.1.24
   N-5-phosphoribosyl-anthranilate <=> 1-(2-carboxyphenylamino)-1-deoxyribulose 5-phosphate  (cytosol)

6. 1-(2-Carboxyphenylamino)-1-Deoxy-D-Ribulose-5-Phosphate Carboxy-Lyase(Cyclizing), EC 4.1.1.48
   1-(2-carboxyphenylamino)-1-deoxyribulose 5-phosphate + H+ => Indoleglycerol phosphate + H2O + CO2  (cytosol)

7. Dahpsyn-Rxn.N, EC 2.5.1.54, 4.1.2.15
   H2O + Phosphoenolpyruvate + D-Erythrose4-phosphate => DAHP + Phosphate  (cytosol)
   Genes: gvg:HMPREF0421_20347

8. 3-Dehydroquinate-Synthase-Rxn.D, EC 4.2.3.4
   DAHP => Phosphate + 5-Dehydroquinate  (cytosol)
   Genes: gvg:HMPREF0421_21086

9. ATP:shikimate 3-phosphotransferase, EC 2.7.1.71
   ATP + Shikimate <=> ADP + H+ + 3-phosphoshikimate  (cytosol)
   Genes: gvg:HMPREF0421_21086

10. 3-Phosphoshikimate 1-Carboxyvinyltransferase, EC 2.5.1.19
   3-phosphoshikimate + Phosphoenolpyruvate => Phosphate + 5-O--1-Carboxyvinyl-3-phosphoshikimate  (cytosol)
   Genes: gvg:HMPREF0421_20573

11. Chorismate Synthase, EC 4.2.3.5
   5-O--1-Carboxyvinyl-3-phosphoshikimate => Phosphate + Chorismate  (cytosol)
   Genes: gvg:HMPREF0421_21087

12. Chorismate Mutase, EC 5.4.99.5
   Chorismate => Prephenate  (cytosol)
   Genes: gvg:HMPREF0421_20057 or gvg:HMPREF0421_21122

13. Prephenate Dehydratase, EC 4.2.1.51, 4.2.1.91
   Prephenate + H+ => H2O + CO2 + Phenylpyruvate  (cytosol)
   Genes: bbay:A4V04_08065 or vbr:A6E01_16510 or gvg:HMPREF0421_21122

14. Prephenate Dehydrogenase, EC 1.3.1.12
   NAD + Prephenate => NADH + CO2 + p-hydroxyphenylpyruvate  (cytosol)
   Genes: gvg:HMPREF0421_21121